S86_minglc_871_04-11-2021 (andreas-wagner-uzh/community-assembly-2022): Thiamine metabolism
Organism: an organism or community that the file does not name
3 reactions.
The model file names no subsystems; reactions are grouped by the subsystem or pathway that their identifiers have in BiGG, VMH, KEGG or MetaCyc, so a group may be only a fragment of its pathway.

1. Thiamin:oxygen 5-oxidoreductase (R00033)
   O2 + thm => H2O2 + Thiamine aldehyde  (cytosol)

2. glycine oxidase (R07463)
   Glycine => 2 H+ + dhgly  (cytosol)

3. 1-Deoxy-D-xylulose-5-phosphate pyruvate-lyase (carboxylating) (R05636)
   Pyruvate + Glyceraldehyde3-phosphate => CO2 + dxyl5p  (cytosol)